One subsystem of AGORA2 Staphylococcus aureus M1466, a genome-scale metabolic model of Staphylococcus aureus M1466, version 2.01: 18 reactions and 3 genes.

- L-alanyl-L-aspartate + Water <-> L-alanine + L-aspartate in the cytosol. Hydrolysis of L-alanyl-L-aspartate (EC 3.4.11.23), encoded by I896_RS18275 or I896_RS12760 or I896_RS16280. MetaNetX MNXR63966.
- L-alanyl-L-glutamine + Water <-> L-alanine + L-glutamine in the cytosol. Hydrolysis of L-alanyl-L-glutamine (EC 3.4.11.23), encoded by I896_RS18275 or I896_RS12760 or I896_RS16280. MetaNetX MNXR63967.
- L-alanyl-L-glutamate + Water <-> L-alanine + L-glutamate in the cytosol. Hydrolysis of L-alanyl-L-glutamate (EC 3.4.11.23), encoded by I896_RS18275 or I896_RS12760 or I896_RS16280. MetaNetX MNXR46338.
- L-alanylglycine + Water <-> L-alanine + Glycine in the cytosol. Hydrolysis of L-alanylglycine (EC 3.4.11.23), encoded by I896_RS18275 or I896_RS12760 or I896_RS16280. MetaNetX MNXR63968.
- L-alanyl-L-histidine + Water <-> L-alanine + L-histidine in the cytosol. Hydrolysis of L-alanyl-L-histidine (EC 3.4.11.23), encoded by I896_RS18275 or I896_RS12760 or I896_RS16280. MetaNetX MNXR63969.
- L-alanyl-L-leucine + Water <-> L-alanine + L-leucine in the cytosol. Hydrolysis of L-alanyl-L-leucine (EC 3.4.11.23), encoded by I896_RS18275 or I896_RS12760 or I896_RS16280. MetaNetX MNXR14387.
- L-alanyl-L-threonine + Water <-> L-alanine + L-threonine in the cytosol. Hydrolysis of L-alanyl-L-threonine (EC 3.4.11.23), encoded by I896_RS18275 or I896_RS12760 or I896_RS16280. MetaNetX MNXR80879.
- Water + L-methionyl-L-alanine <-> L-alanine + L-methionine in the cytosol. Hydrolysis of L-methionyl-L-alanine (EC 3.4.11.23), encoded by I896_RS18275 or I896_RS12760 or I896_RS16280. MetaNetX MNXR80876.
- Glycyl-L-methionine + Water <-> Glycine + L-methionine in the cytosol. Hydrolysis of Glycyl-L-methionine (EC 3.4.11.23), encoded by I896_RS18275 or I896_RS12760 or I896_RS16280. MetaNetX MNXR63965.
- Glycyl-L-asparagine + Water <-> L-asparagine + Glycine in the cytosol. Hydrolysis of Glycyl-L-asparagine (EC 3.4.11.23), encoded by I896_RS18275 or I896_RS12760 or I896_RS16280. MetaNetX MNXR63971.
- Glycyl-L-aspartate + Water <-> L-aspartate + Glycine in the cytosol. Hydrolysis of Glycyl-L-aspartate (EC 3.4.11.23), encoded by I896_RS18275 or I896_RS12760 or I896_RS16280. MetaNetX MNXR63975.
- Glycyl-L-glutamine + Water <-> L-glutamine + Glycine in the cytosol. Hydrolysis of Glycyl-L-glutamine (EC 3.4.11.23), encoded by I896_RS18275 or I896_RS12760 or I896_RS16280. MetaNetX MNXR63972.
- Glycyl-L-glutamate + Water <-> L-glutamate + Glycine in the cytosol. Hydrolysis of Glycyl-L-glutamate (EC 3.4.11.23), encoded by I896_RS18275 or I896_RS12760 or I896_RS16280. MetaNetX MNXR63973.
- Glycylleucine + Water <-> Glycine + L-leucine in the cytosol. Hydrolysis of Glycylleucine (EC 3.4.11.2), encoded by I896_RS18275 or I896_RS12760 or I896_RS16280. MetaNetX MNXR100349.
- Glycylphenylalanine + Water <-> Glycine + L-phenylalanine in the cytosol. Hydrolysis of Glycylphenylalanine (EC 3.4.11.2), encoded by I896_RS18275 or I896_RS12760 or I896_RS16280. MetaNetX MNXR100357.
- Glycylproline + Water <-> Glycine + L-proline in the cytosol. Hydrolysis of Prolylglycine (EC 3.4.13.18), encoded by I896_RS18275 or I896_RS12760 or I896_RS16280. MetaNetX MNXR100360.
- Glycyl-L-tyrosine + Water <-> Glycine + L-tyrosine in the cytosol. Hydrolysis of Glycyl-L-tyrosine (EC 3.4.11.23), encoded by I896_RS18275 or I896_RS12760 or I896_RS16280. MetaNetX MNXR29607.
- Gly-Cys + Water -> L-cysteine + Glycine in the cytosol. Gly-Cys aminopeptidase, encoded by I896_RS18275 or I896_RS12760 or I896_RS16280. MetaNetX MNXR29604.

Genes: I896_RS18275, I896_RS12760, I896_RS16280

Subsystem: Peptide metabolism